D-Glutamine and D-glutamate metabolism in Agrobacterium sp. (strain H13-3)
Subsystem of Path2Models BMID000000141039, a genome-scale metabolic model of Agrobacterium sp. (strain H13-3). It holds 7 reactions and 30 genes.
The model assigns no subsystems; reactions are grouped by the KEGG pathway of their KEGG reaction, so a group may be only a fragment of its pathway. Arrows are two-way because the pipeline did not curate directions.

- H2O + L-glutamine zwitterion <-> NH4(+) + L-glutamate in the intracellular. L-Glutamine amidohydrolase (EC 1.4.1.13, 1.4.7.1, 3.5.1.2, 3.5.1.38, 4.3.3.6, 6.3.5.4, 6.3.5.5), encoded by AGROH133_06973 or AGROH133_03186 or AGROH133_04046 or AGROH133_06747 or AGROH133_07519 or AGROH133_08236 or AGROH133_12302 or MetaCyc_GH59_3945_MONOMER or MetaCyc_GH59_3947_MONOMER or MetaCyc_GH59_3991_MONOMER or MetaCyc_GH59_4440_MONOMER or MetaCyc_GH59_141_MONOMER or MetaCyc_GH59_1840_MONOMER or MetaCyc_GH59_2117_MONOMER or MetaCyc_GH59_2124_MONOMER.
- H2O + NAD(+) + L-glutamate <-> H(+) + NADH(2-) + NH4(+) + 2-oxoglutarate in the intracellular. L-glutamate:NAD+ oxidoreductase (deaminating) (EC 1.4.1.2, 1.4.1.3, 1.4.1.4), encoded by AGROH133_09196 or AGROH133_14826 or AGROH133_03081 or AGROH133_07677 or AGROH133_12169 or AGROH133_12173 or AGROH133_12512 or MetaCyc_GH59_2730_MONOMER.
- H2O + NADP(+) + L-glutamate <-> H(+) + NH4(+) + 2-oxoglutarate + NADPH in the intracellular. L-Glutamate:NADP+ oxidoreductase (deaminating) (EC 1.4.1.13, 1.4.1.2, 1.4.1.3, 1.4.1.4), encoded by AGROH133_14826 or AGROH133_03081 or AGROH133_07677 or AGROH133_09196 or AGROH133_12169 or AGROH133_12173 or AGROH133_12512 or MetaCyc_GH59_3945_MONOMER or MetaCyc_GH59_3947_MONOMER or MetaCyc_GH59_3991_MONOMER or MetaCyc_GH59_5185_MONOMER or MetaCyc_GH59_141_MONOMER.
- NH4(+) + D-glutamate <-> D-glutamine + H2O in the intracellular. D-Glutamine amidohydrolase (EC 3.5.1.2, 3.5.1.35, 3.5.1.38), encoded by AGROH133_06973.
- L-glutamate <-> D-glutamate in the intracellular. glutamate racemase (EC 5.1.1.3), encoded by AGROH133_07008 or MetaCyc_GH59_1850_MONOMER.
- H(+) + ADP + phosphate + UDP-N-acetylmuramoyl-L-alanyl-D-glutamate(4-) <-> UDP-N-acetylmuramoyl-L-alaninate(3-) + ATP + D-glutamate in the intracellular. UDP-N-acetylmuramoyl-L-alanine:D-glutamate ligase(ADP-forming) (EC 6.3.2.9), encoded by AGROH133_07441 or MetaCyc_GH59_2052_MONOMER.
- H(+) + UDP-N-acetylmuramoyl-L-alaninate(3-) + ADP + phosphate <-> ATP + L-alanine zwitterion + UDP-N-acetyl-alpha-D-muramate in the intracellular. UDP-N-acetylmuramate:L-alanine ligase (ADP-forming) (EC 6.3.2.8), encoded by AGROH133_07427 or MetaCyc_GH59_2049_MONOMER.